Valine, leucine, and isoleucine metabolism in Helicobacter pylori Hp A 26
Subsystem of AGORA2 Helicobacter pylori Hp A 26, a genome-scale metabolic model of Helicobacter pylori Hp A 26, version 2.01. It holds 15 reactions and 8 genes.
Reactions are grouped by the subsystem they have in other AGORA2 strains.

1. (S)-2-Aceto-2-hydroxybutanoate isomerase (2AHBUTI), EC 1.1.1.86, 5.4.99.3
   (S)-2-Aceto-2-hydroxybutanoate ⇌ (R)-3-Hydroxy-3-methyl-2-oxopentanoate  (cytoplasm)
   Genes: WP_001207754.1 or DV71_RS04230 or DV71_RS04230 or WP_001207754.1

2. (R)-2,3-Dihydroxy-3-methylpentanoate:NADP+ oxidoreductase (23DHMPO), EC 1.1.1.86
   (R)-2,3-Dihydroxy-3-methylpentanoate + NADP+ ⇌ (R)-3-Hydroxy-3-methyl-2-oxopentanoate + H+ + NADPH  (cytoplasm)
   Genes: DV71_RS04230 or WP_001207754.1 or DV71_RS04230 or WP_001207754.1

3. acetolactate synthase (ACLS), EC 2.2.1.6
   H+ + 2 Pyruvate → (S)-2-Acetolactate + CO2  (cytoplasm)
   Genes: WP_000751283.1

4. (S)-2-Acetolactate isomerase (ALACI), EC 5.4.99.3, 1.1.1.86
   (S)-2-Acetolactate ⇌ 2-Oxo-3-hydroxyisovalerate  (cytoplasm)
   Genes: 992056.3.368.peg

5. ketol-acid reductoisomerase (2,3-dihydroxy-3-methylbutanoate) (KARA3), EC 1.1.1.86
   (R)-2,3-Dihydroxy-3-methylbutanoate + NADP+ ⇌ 2-Oxo-3-hydroxyisovalerate + H+ + NADPH  (cytoplasm)
   Genes: 992056.3.368.peg

6. ketol-acid reductoisomerase (2,3-dihydroxy-3-methylbutanoate) (KARA1), EC 1.1.1.86
   (R)-2,3-Dihydroxy-3-methylbutanoate + NADP+ ⇌ (S)-2-Acetolactate + H+ + NADPH  (cytoplasm)
   Genes: 992056.3.368.peg

7. pyruvatethiamin diphosphate acetaldehydetransferase (ACLS_a), EC 2.2.1.6
   H+ + Pyruvate + Thiamine diphosphate → CO2 + Hydroxy ethyl Thiamin diphosphate  (cytoplasm)
   Genes: WP_000751283.1

8. Isoleucine Transaminase (ILETA), EC 2.6.1.42
   2-Oxoglutarate + L-isoleucine ⇌ 3-methyl-2-oxopentanoate + L-glutamate  (cytoplasm)
   Genes: 992056.3.1394_18.peg

9. 2-oxoisovalerate dehydrogenase (acylating; 3-methyl-2-oxopentanoate) (OIVD3), EC 1.2.1.25
   3-methyl-2-oxopentanoate + CoA + NAD+ → 2-methylbutanoyl-CoA(4-) + CO2 + NADH  (cytoplasm)

10. Leucine Transaminase (LEUTA), EC 2.6.1.42, 2.6.1.6, 2.6.1.67
   2-Oxoglutarate + L-leucine ⇌ 4-methyl-2-oxopentanoate + L-glutamate  (cytoplasm)
   Genes: 992056.3.1394_18.peg

11. 2-oxoisovalerate dehydrogenase (acylating; 4-methyl-2-oxopentaoate) (OIVD1r), EC 1.2.1.25
   4-methyl-2-oxopentanoate + CoA + NAD+ ⇌ CO2 + Isovaleryl-CoA + NADH  (cytoplasm)

12. Valine Transaminase (VALTA), EC 2.6.1.42, 2.6.1.6
   2-Oxoglutarate + L-valine ⇌ 3-methyl-2-oxobutanoate + L-glutamate  (cytoplasm)
   Genes: 992056.3.1394_18.peg

13. ketol-acid reductoisomerase (2-Acetolactate) (KARA2), EC 1.1.1.86
   (S)-2-Aceto-2-hydroxybutanoate + H+ + NADPH ⇌ (R)-2,3-Dihydroxy-3-methylpentanoate + NADP+  (cytoplasm)
   Genes: 992056.3.368.peg

14. 2-Methylacetyl-CoA thiolase (MACCOAT), EC 2.3.1.16
   2-methylacetoacetyl-CoA(4-) + CoA → Acetyl-CoA + Propanoyl-CoA  (cytoplasm)
   Genes: DV71_RS05690

15. 3-oxoacid CoA-transferase (Succinyl-CoA: acetoacetate) (OCOAT1r), EC 2.8.3.5
   Acetoacetate + Succinyl-CoA ⇌ Acetoacetyl-CoA + Succinate  (cytoplasm)
   Genes: DV71_RS05700 or DV71_RS05695

Genes: DV71_RS04230, WP_001207754.1, WP_000751283.1, 992056.3.368.peg, 992056.3.1394_18.peg, DV71_RS05690, DV71_RS05700, DV71_RS05695